Phenylalanine, tyrosine and tryptophan biosynthesis in Parasutterella excrementihominis YIT 11859
Subsystem of 762966.3 (emmamglass/ProbioticsAndWomensHealth), a genome-scale metabolic model of Parasutterella excrementihominis YIT 11859. It holds 18 reactions and 21 genes.
The model file names no subsystems; reactions are grouped by the subsystem or pathway that their identifiers have in BiGG, VMH, KEGG or MetaCyc, so a group may be only a fragment of its pathway.
Gene identifiers with a prefix, such as bbay:A4V04_08065, appear to be sequence matches in KEGG and can belong to other species.

reaction | equation | compartment | EC | gene rule | PMID
L-Arogenate hydro-lyase (decarboxylating) | Pretyrosine + H+ => CO2 + L-Phenylalanine + H2O | cytosol | 4.2.1.51, 4.2.1.91 | bbay:A4V04_08065 or rpf:Rpic12D_2375 or alq:C7Y71_000395 or bbay:A4V04_01480 or brad:BF49_6932 | -
L-arogenate:2-oxoglutarate aminotransferase | Oxaloacetate + Pretyrosine <=> L-Aspartate + Prephenate | cytosol | 2.6.1.57, 2.6.1.78 | bbay:A4V04_13095 | -
Prephenate Dehydratase | Prephenate + H+ => Phenylpyruvate + H2O + CO2 | cytosol | 4.2.1.51, 4.2.1.91 | bbay:A4V04_08065 or rpf:Rpic12D_2375 or alq:C7Y71_000395 or bbay:A4V04_01480 or brad:BF49_6932 | -
Prephenate Dehydrogenase | NAD + Prephenate => NADH + CO2 + p-hydroxyphenylpyruvate | cytosol | 1.3.1.12 | bbay:A4V04_01490 | -
Dahpsyn-Rxn.N | D-Erythrose4-phosphate + H2O + Phosphoenolpyruvate => DAHP + Phosphate | cytosol | 2.5.1.54, 4.1.2.15 | bbay:A4V04_08230 or bbay:A4V04_08025 | -
3-Dehydroquinate-Synthase-Rxn.D | DAHP => Phosphate + 5-Dehydroquinate | cytosol | 4.2.3.4 | bbay:A4V04_12705 | -
3-DEHYDROQUINATE-DEHYDRATASE-RXN | 5-Dehydroquinate <=> 3-Dehydroshikimate + H2O | cytosol | 4.2.1.10 | sutt:SUTMEG_08680 or cpor:BED41_01790 or bbay:A4V04_07690 | -
Shikimate 5-Dehydrogenase | Shikimate + NADP <=> NADPH + H+ + 3-Dehydroshikimate | cytosol | 1.1.1.25, 1.1.1.282 | ptp:RCA23_c30470 or bbay:A4V04_07665 or bprs:CK3_17120 | -
shikimate:NAD+ 3-oxidoreductase | NAD + Shikimate <=> NADH + H+ + 3-Dehydroshikimate | cytosol | 1.1.1.-, 1.1.1.282 | bprs:CK3_17120 | -
L-quinate:NADP+ 3-oxidoreductase | Quinate + NADP <=> NADPH + H+ + 5-Dehydroquinate | cytosol | 1.1.1.282 | bprs:CK3_17120 | -
L-Quinate:Nad+ 3-Oxidoreductase | Quinate + NAD <=> 5-Dehydroquinate + NADH + H+ | cytosol | 1.1.1.24, 1.1.1.282 | bprs:CK3_17120 | -
(1S,2R)-1-C-(Indol-3-Yl)Glycerol 3-Phosphate D-Glyceraldehyde-3-Phosphate-Lyase | Indoleglycerol phosphate <=> indol + Glyceraldehyde3-phosphate | cytosol | 4.1.2.8, 4.2.1.20 | efal:FH779_01045 | -
L-Serine hydro-lyase (adding indoleglycerol-phosphate) | L-Serine + indol => L-Tryptophan + H2O | cytosol | 4.2.1.122, 4.2.1.20 | efal:FH779_01045 | -
ATP:shikimate 3-phosphotransferase | ATP + Shikimate <=> 3-phosphoshikimate + ADP + H+ | cytosol | 2.7.1.71 | bbay:A4V04_12710 | -
3-Phosphoshikimate 1-Carboxyvinyltransferase | Phosphoenolpyruvate + 3-phosphoshikimate => 5-O--1-Carboxyvinyl-3-phosphoshikimate + Phosphate | cytosol | 2.5.1.19 | bbay:A4V04_01495 | -
Chorismate Synthase | 5-O--1-Carboxyvinyl-3-phosphoshikimate => Phosphate + Chorismate | cytosol | 4.2.3.5 | bbay:A4V04_05290 | -
Chorismate Mutase | Chorismate => Prephenate | cytosol | 5.4.99.5 | bbay:A4V04_01480 | -
ANPRT | Anthranilate + PRPP => N-5-phosphoribosyl-anthranilate + PPi + H+ | cytosol | 2.4.2.18 | daa:AKL17_1428 | -